One subsystem of AGORA2 Salmonella enterica subsp enterica serovar Montevideo str IA 2010008286, a genome-scale metabolic model of Salmonella enterica subsp enterica serovar Montevideo str IA 2010008286, version 2.01: 23 reactions and 17 genes.

reaction | equation | compartment | EC | gene rule | PMID
4-amino-4-deoxychorismate synthase | chorismate + L-glutamine => 4-amino-4-deoxychorismate + L-glutamate | cytosol | 2.6.1.85 | 882868.3.1834_21.peg or 882868.3.4180_22.peg | -
4-aminobenzoate synthase | 4-amino-4-deoxychorismate => 4-Aminobenzoate + H+ + Pyruvate | cytosol | 4.1.3.38 | 882868.3.3480.peg | -
dihydropteroate synthase | 2-Amino-4-hydroxy-6-hydroxymethyl-7,8-dihydropteridine + 4-Aminobenzoate => Dihydropteroate + H2O | cytosol | 2.5.1.15 | SEEM8286_RS27325 | -
dihydrofolate synthase | ATP + Dihydropteroate + L-glutamate => ADP + 7,8-Dihydrofolate + H+ + phosphate | cytosol | 6.3.2.12 | 882868.3.2690_11_19.peg | -
dihydrofolate reductase | 7,8-Dihydrofolate + NADP+ <=> Folate + NADPH | cytosol | 1.5.1.3 | SEEM8286_RS26025 | -
Dihydrofolate Reductase | 7,8-Dihydrofolate + H+ + NADPH <=> NADP+ + 5,6,7,8-Tetrahydrofolate | cytosol | 1.5.1.3 | 882868.3.551_12.peg | -
TetrahydrofolateL-glutamate gamma-ligase (ADP-forming) | ATP + L-glutamate + 5,6,7,8-Tetrahydrofolate => ADP + H+ + phosphate + Tetrahydrofolyl-[Glu](2) | cytosol | 6.3.2.17 | 882868.3.2690_11_19.peg | -
dihydropteroate synthase | 2-Amino-4-hydroxy-6-hydroxymethyl-7,8-dihydropteridine diphosphate + 4-Aminobenzoate => Dihydropteroate + Diphosphate | cytosol | 2.5.1.15 | 882868.3.828.peg | -
Folylpolyglutamate Synthetase (10Fthf) | 10-Formyltetrahydrofolate + ATP + 4 L-glutamate => 10-formyltetrahydrofolate-[Glu](5) + ADP + 3 H2O + H+ + phosphate | cytosol | 6.3.2.17 | SEEM8286_RS36175 and SEEM8286_RS36175 | -
Meso-diaminopimelate D-dehydrogenase | meso-2,6-Diaminoheptanedioate + H2O + NADP+ <=> H+ + L-2-Amino-6-oxopimelate + NADPH + Ammonium | cytosol | 1.4.1.16 | 882868.3.1116.peg | -
Dihydroneopterin triphosphate pyrophosphatase | 7,8-dihydroneopterin 3-triphosphate(4-) + H2O => Dihydroneopterin monophosphate + H+ + Diphosphate | cytosol | 3.6.1.- | - | -
Dihydroneopterin monophosphate dephosphorylase | Dihydroneopterin monophosphate + H2O => Dihydroneopterin + phosphate | cytosol | 3.6.1.- | - | -
dihydroneopterin aldolase | Dihydroneopterin => 2-Amino-4-hydroxy-6-hydroxymethyl-7,8-dihydropteridine + glycolaldehyde | cytosol | 4.1.2.25 | 882868.3.909_7.peg | -
2-amino-4-hydroxy-6-hydroxymethyldihydropteridine diphosphokinase | 2-Amino-4-hydroxy-6-hydroxymethyl-7,8-dihydropteridine + ATP => 2-Amino-4-hydroxy-6-hydroxymethyl-7,8-dihydropteridine diphosphate + AMP + H+ | cytosol | 2.7.6.3 | 882868.3.662.peg | -
5-Formethyltetrahydrofolate Cyclo-Ligase | 5-formyltetrahydrofolate(2-) + ATP => ADP + 5,10-Methenyltetrahydrofolate + phosphate | cytosol | 6.3.3.2 | SEEM8286_RS28475 | -
Methenyltetrahydrofolate Cyclohydrolase | H2O + 5,10-Methenyltetrahydrofolate <=> 10-Formyltetrahydrofolate + H+ | cytosol | 3.5.4.9 | SEEM8286_RS33670 and SEEM8286_RS33670 | -
formyltetrahydrofolate deformylase | 10-Formyltetrahydrofolate + H2O => Formate + H+ + 5,6,7,8-Tetrahydrofolate | cytosol | 3.5.1.10 | SEEM8286_RS42970 | -
Methylenetetrahydrofolate Dehydrogenase (NADP) | 5,10-Methylenetetrahydrofolate + NADP+ <=> 5,10-Methenyltetrahydrofolate + NADPH | cytosol | 1.5.1.5 | SEEM8286_RS33670 and SEEM8286_RS33670 | -
methylenetetrahydrofolate reductase NADPH2 | 5-Methyltetrahydrofolate + NADP+ <=> 2 H+ + 5,10-Methylenetetrahydrofolate + NADPH | cytosol | 1.5.1.20 | SEEM8286_RS36780 | -
GTP 7, 8-8, 9-Dihydrolase | GTP + H2O => Formamidopyrimidine nucleoside triphosphate | cytosol | 3.5.4.16 | SEEM8286_RS45055 | -
Formamidopyrimidine Nucleoside Triphosphate 7, 8-8, 9-Dihydrolase | Formamidopyrimidine nucleoside triphosphate + H2O => 2,5-Diaminopyrimidine nucleoside triphosphate + Formate + H+ | cytosol | 3.5.4.16 | SEEM8286_RS45055 | -
GTP 7, 8-8, 9-Dihydrolase | 2,5-Diaminopyrimidine nucleoside triphosphate => 2,5-Diamino-6-(5-triphosphoryl-3,4-trihydroxy-2-oxopentyl)- amino-4-oxopyrimidine | cytosol | 3.5.4.16 | SEEM8286_RS45055 | -
2-Amino-4-Hydroxy-6- (Erythro-1, 2, 3-Trihydroxypropyl) Dihydropteridine Triphosphate 7, 8-8, 9-Dihydrolase | 7,8-dihydroneopterin 3-triphosphate(4-) + H2O => 2,5-Diamino-6-(5-triphosphoryl-3,4-trihydroxy-2-oxopentyl)- amino-4-oxopyrimidine | cytosol | 3.5.4.16 | SEEM8286_RS45055 | -

Subsystem: Folate metabolism